Arginine and proline metabolism in Odoribacter splanchnicus 1651/6, DSM 20712
Subsystem of AGORA 1.03 Odoribacter splanchnicus 1651/6, DSM 20712, a genome-scale metabolic model of Odoribacter splanchnicus 1651/6, DSM 20712. It holds 21 reactions and 26 genes.

1. acetylornithine transaminase, EC 2.6.1.11
   N(2)-acetyl-L-ornithine + 2-Oxoglutarate ⇌ 2-acetamido-5-oxopentanoate + L-glutamate(1-)  (cytosol)
   Genes: 709991.5.peg.2987

2. ornithine transacetylase, EC 2.3.1.35
   N(2)-acetyl-L-ornithine + L-glutamate(1-) ⇌ N-acetyl-L-glutamate(2-) + Ornithine  (cytosol)
   Genes: 709991.5.peg.2989

3. acetylglutamate kinase, EC 2.7.2.8
   N-acetyl-L-glutamate(2-) + ATP → N-acetyl-L-gamma-glutamyl phosphate(3-) + ADP  (cytosol)
   Genes: 709991.5.peg.2988

4. ornithine cyclodeaminase, EC 4.3.1.12
   Ornithine → Ammonium + L-proline  (cytosol)
   Genes: 709991.5.peg.2831

5. L-ProlineNADP+ 5-oxidoreductase
   NADP+ + L-proline ⇌ 1-Pyrroline-5-carboxylate + 2 H+ + NADPH  (cytosol)
   Genes: 709991.5.peg.3064

6. L-ProlineNAD+ 5-Oxidoreductase, EC 1.5.1.2, 1.5.99.8
   NAD+ + L-proline → 1-Pyrroline-5-carboxylate + 2 H+ + NADH  (cytosol)
   Genes: 709991.5.peg.3064

7. ornithine transaminase, EC 2.6.1.13
   2-Oxoglutarate + Ornithine → L-Glutamate 5-semialdehyde + L-glutamate(1-)  (cytosol)
   Genes: 709991.5.peg.1496

8. amidase, EC 3.5.1.4
   4-Guanidinobutanamide + H2O → 4-Guanidinobutanoate + Ammonium  (cytosol)
   Genes: 709991.5.peg.452

9. amidase, EC 3.5.1.11, 3.5.1.4
   H2O + 2-Phenylacetamide → Ammonium + phenylacetate  (cytosol)
   Genes: 709991.5.peg.452

10. amidase, EC 3.5.1.4
   Acetamide + H2O → acetate + Ammonium  (cytosol)
   Genes: 709991.5.peg.452

11. amidase, EC 3.5.1.4
   Acrylamide + H2O → acrylate + Ammonium  (cytosol)
   Genes: 709991.5.peg.452

12. Arginine deiminase
   L-argininium(1+) + H2O → L-citrulline + Ammonium  (cytosol)
   Genes: 709991.5.peg.150

13. arginine decarboxylase, EC 4.1.1.19
   L-argininium(1+) + H+ → agmatinium(2+) + CO2  (cytosol)
   Genes: 709991.5.peg.2758

14. agmatinase, EC 3.5.3.11
   agmatinium(2+) + H2O → Putrescine + Urea  (cytosol)
   Genes: 709991.5.peg.2740

15. urease, EC 3.5.1.5
   H2O + 2 H+ + Urea → CO2 + 2 Ammonium  (cytosol)
   Genes: (709991.5.peg.1308 and 709991.5.peg.1310 and 709991.5.peg.1309 and 709991.5.peg.1311) or (709991.5.peg.1314 and 709991.5.peg.1315 and 709991.5.peg.1313)

16. Carbamate kinase
   ATP + CO2 + Ammonium → ADP + Carbamoyl phosphate + 2 H+  (cytosol)
   Genes: 709991.5.peg.1958

17. N-acetylornithine carbamoyltransferase
   N(2)-acetyl-L-ornithine + Carbamoyl phosphate → N-Acetyl-L-citrulline + phosphate  (cytosol)
   Genes: 709991.5.peg.1957

18. L-Erythro-4-Hydroxyglutamate:2-Oxoglutarate Aminotransferase, EC 2.6.1.23
   2-Oxoglutarate + erythro-4-hydroxy-L-glutamate(1-) → 4-hydroxy-2-oxoglutarate(2-) + L-glutamate(1-)  (cytosol)
   Genes: 709991.5.peg.3414 or 709991.5.peg.1471 or 709991.5.peg.2886 or 709991.5.peg.2899 or 709991.5.peg.3501

19. Hydroxyproline dehydratase
   trans-4-hydroxy-L-proline → 1-Pyrroline-5-carboxylate + H2O + H+  (cytosol)

20. methylthioadenosine nucleosidase, EC 3.2.2.16, 3.2.2.9
   5-Methylthioadenosine + H2O → 5-Methylthio-D-ribose + Adenine  (cytosol)
   Genes: 709991.5.peg.143 and 709991.5.peg.143

21. 5-Methylthioribose-1-Phosphate Isomerase, EC 5.3.1.23
   5-Methylthio-5-deoxy-D-ribose 1-phosphate ⇌ 5-Methylthio-5-deoxy-D-ribulose 1-phosphate  (cytosol)
   Genes: 709991.5.peg.2352